One subsystem of ModelinRefCondition_hcys_L_c (bgoli/cbmpy-dev), a genome-scale metabolic model of an organism or community that the file does not name: 3 reactions.
The model file names no subsystems; reactions are grouped by the subsystem or pathway that their identifiers have in BiGG, VMH, KEGG or MetaCyc, so a group may be only a fragment of its pathway.

- Nicotinamide adenine dinucleotide phosphate - reduced + 2-C-methyl-D-erythritol 2,4-cyclodiphosphate → H2O + Nicotinamide adenine dinucleotide phosphate + 1-hydroxy-2-methyl-2-(E)-butenyl 4-diphosphate in the cytosol. 2C-methyl-D-erythritol 2,4 cyclodiphosphate dehydratase, no gene assigned.
- H+ + Nicotinamide adenine dinucleotide phosphate - reduced + 1-hydroxy-2-methyl-2-(E)-butenyl 4-diphosphate → H2O + Nicotinamide adenine dinucleotide phosphate + Isopentenyl diphosphate in the cytosol. 1-hydroxy-2-methyl-2-(E)-butenyl 4-diphosphate reductase (ipdp) (EC 1.17.1.2), no gene assigned.
- H+ + Nicotinamide adenine dinucleotide phosphate - reduced + 1-hydroxy-2-methyl-2-(E)-butenyl 4-diphosphate → H2O + Nicotinamide adenine dinucleotide phosphate + Dimethylallyl diphosphate in the cytosol. 1-hydroxy-2-methyl-2-(E)-butenyl 4-diphosphate reductase (dmpp) (EC 1.17.1.2), no gene assigned.

Subsystem: Terpenoid backbone biosynthesis